KBase model GCF_002222635.1: Tyrosine metabolism
Organism: Pseudosulfitobacter pseudonitzschiae
7 reactions and 7 genes.
The model file names no subsystems; reactions are grouped by the subsystem or pathway that their identifiers have in BiGG, VMH, KEGG or MetaCyc, so a group may be only a fragment of its pathway.

1. rxn01203 (rxn01203_c0), EC 4.1.2.-
   2,4-Dihydroxyhept-2-enedioate → Pyruvate + 4-Oxobutanoate  (cytosol)
   Genes: SULPSESMR1_RS03770

2. 5-carboxymethyl-2-hydroxymuconic-semialdehyde:NAD+ oxidoreductase (rxn03055_c0), EC 1.1.1.312, 1.2.1.45, 1.2.1.60
   H2O + NAD + 5-Carboxymethyl-2-hydroxymuconic semialdehyde → NADH + 2 H+ + 5-Carboxymethyl-2-hydroxymuconate  (cytosol)
   Genes: SULPSESMR1_RS01370

3. 5-Carboxymethyl-2-hydroxymuconate delta2,delta4-2-oxo,delta3-isomerase (rxn03040_c0), EC 5.3.3.10
   5-Carboxymethyl-2-hydroxymuconate ⇌ 5-Carboxy-2-oxohept-3-enedioate  (cytosol)
   Genes: SULPSESMR1_RS01375

4. 5-Oxopent-3-ene-1,2,5-tricarboxylate carboxy-lyase (rxn03041_c0), EC 4.1.1.68
   H+ + 5-Carboxy-2-oxohept-3-enedioate → CO2 + 2-Hydroxyhepta-2,4-dienedioate  (cytosol)
   Genes: SULPSESMR1_RS01355 and SULPSESMR1_RS17485

5. rxn02885 (rxn02885_c0), EC 5.3.2.M1, 5.3.3.-
   2-Hydroxyhepta-2,4-dienedioate → 2-Oxohept-3-enedioate  (cytosol)
   Genes: SULPSESMR1_RS01355 and SULPSESMR1_RS17485

6. L-tyrosine carboxy-lyase (tyramine-forming) (rxn00529_c0), EC 4.1.1.25, 4.1.1.28
   H+ + L-Tyrosine → CO2 + Tyramine  (cytosol)
   Genes: SULPSESMR1_RS01360

7. rxn02883 (rxn02883_c0), EC 4.2.1.-
   2,4-Dihydroxyhept-2-enedioate → H2O + 2-Oxohept-3-enedioate  (cytosol)
   Genes: SULPSESMR1_RS01350

Genes: SULPSESMR1_RS01355, SULPSESMR1_RS17485, SULPSESMR1_RS03770, SULPSESMR1_RS01375, SULPSESMR1_RS01370, SULPSESMR1_RS01360, SULPSESMR1_RS01350